One subsystem of MDAMB_231 (SysBioChalmers/EnzymeConstrained_humanModels), a genome-scale metabolic model of Homo sapiens: 12 reactions and 5 genes.

1. Stearoyl Coenzyme A 9-Desaturase, EC 1.14.19.1
   H+ + myristoyl-CoA + NADPH + O2 → (9E)-tetradecenoyl-CoA + 2 H2O + NADP+  (cytosol)
   Genes: SCD or SCD5

2. Stearoyl Coenzyme A 9-Desaturase, EC 1.14.19.1
   H+ + myristoyl-CoA + NADPH + O2 → (7Z)-tetradecenoyl-CoA + 2 H2O + NADP+  (cytosol)
   Genes: SCD or SCD5

3. Stearoyl Coenzyme A 9-Desaturase, EC 1.14.19.1
   H+ + myristoyl-CoA + NADPH + O2 → 5-tetradecenoyl-CoA + 2 H2O + NADP+  (cytosol)
   Genes: SCD or SCD5

4. HMR_2286, EC 1.14.19.1
   H+ + NADPH + O2 + palmitoyl-CoA → 2 H2O + NADP+ + palmitoleoyl-CoA  (cytosol)
   Genes: SCD or SCD5

5. Stearoyl Coenzyme A 9-Desaturase, EC 1.14.19.1
   H+ + NADPH + O2 + palmitoyl-CoA → 7-hexadecenoyl-CoA + 2 H2O + NADP+  (cytosol)
   Genes: SCD or SCD5

6. Stearoyl Coenzyme A 9-Desaturase, EC 1.14.19.1
   H+ + NADPH + O2 + stearoyl-CoA → (13Z)-octadecenoyl-CoA + 2 H2O + NADP+  (cytosol)
   Genes: SCD or SCD5

7. Stearoyl Coenzyme A 9-Desaturase, EC 1.14.19.1
   H+ + NADPH + O2 + stearoyl-CoA → cis-vaccenoyl-CoA + 2 H2O + NADP+  (cytosol)
   Genes: SCD or SCD5

8. HMR_2294, EC 1.14.19.1
   H+ + NADPH + O2 + stearoyl-CoA → 2 H2O + NADP+ + oleoyl-CoA  (cytosol)
   Genes: SCD or SCD5

9. HMR 2359, EC 1.14.19.-
   H+ + NADPH + O2 + oleoyl-CoA → (6Z,9Z)-octadecadienoyl-CoA + 2 H2O + NADP+  (cytosol)
   Genes: FADS2 or FADS1 or FADS3

10. Stearoyl Coenzyme A 9-Desaturase, EC 1.14.19.1
   H+ + NADPH + O2 + stearoyl-CoA → (9E)-octadecenoyl-CoA + 2 H2O + NADP+  (cytosol)
   Genes: SCD or SCD5

11. Stearoyl Coenzyme A 9-Desaturase, EC 1.14.19.1
   H+ + NADPH + O2 + stearoyl-CoA → (7Z)-octadecenoyl-CoA + 2 H2O + NADP+  (cytosol)
   Genes: SCD or SCD5

12. HMR 2365, EC 1.14.19.-
   (8Z,11Z)-eicosadienoyl-CoA + H+ + NADPH + O2 → (5Z,8Z,11Z)-eicosatrienoyl-CoA + 2 H2O + NADP+  (cytosol)
   Genes: FADS2 or FADS1 or FADS3

Subsystem: Fatty acid desaturation (even-chain)